Cardiolipin Biosynthesis CL(22:5(4Z,7Z,10Z,13Z,16Z)/22:5(4Z,7Z,10Z,13Z,16Z)/16:0/16:0) (SMP0254087)

Organism: Homo sapiens
Category: Metabolite Pathway / Metabolic

Description
Cardiolipin (CL) is an important component of the inner mitochondrial membrane where it constitutes about 20% of the total lipid composition. It is essential for the optimal function of numerous enzymes that are involved in mitochondrial energy metabolism (Wikipedia). Cardiolipin biosynthesis occurs mainly in the mitochondria, but there also exists an alternative synthesis route for CDP-diacylglycerol that takes place in the endoplasmic reticulum. This second route may supplement this pathway. All membrane-localized enzymes are coloured dark green in the image. First, dihydroxyacetone phosphate (or glycerone phosphate) from glycolysis is used by the cytosolic enzyme glycerol-3-phosphate dehydrogenase [NAD(+)] to synthesize sn-glycerol 3-phosphate. Second, the mitochondrial outer membrane enzyme glycerol-3-phosphate acyltransferase esterifies an acyl-group to the sn-1 position of sn-glycerol 3-phosphate to form 1-acyl-sn-glycerol 3-phosphate (lysophosphatidic acid or LPA). Third, the enzyme 1-acyl-sn-glycerol-3-phosphate acyltransferase converts LPA into phosphatidic acid (PA or 1,2-diacyl-sn-glycerol 3-phosphate) by esterifying an acyl-group to the sn-2 position of the glycerol backbone. PA is then transferred to the inner mitochondrial membrane to continue cardiolipin synthesis. Fourth, magnesium-dependent phosphatidate cytidylyltransferase catalyzes the conversion of PA into CDP-diacylglycerol. Fifth, CDP-diacylglycerol--glycerol-3-phosphate 3-phosphatidyltransferase synthesizes phosphatidylglycerophosphate (PGP). Sixth, phosphatidylglycerophosphatase and protein-tyrosine phosphatase dephosphorylates PGP to form phosphatidylglycerol (PG). Last, cardiolipin synthase catalyzes the synthesis of cardiolipin by transferring a phosphatidyl group from a second CDP-diacylglycerol to PG. It requires a divalent metal cation cofactor.

References
PMID 16678169, PMID 21173190, PMID 22409430, PMID 18238778, PMID 16460752, PMID 24549054, PMID 7772607, PMID 14702039, PMID 17974005